Cardiolipin Biosynthesis CL(i-14:0/i-13:0/a-17:0/i-17:0) (SMP0062034, PW062986)

Organism: Homo sapiens
Category: Disease

Summary
Cardiolipin (CL) is an important component of the inner mitochondrial membrane where it constitutes about 20% of the total lipid composition. It is essential for the optimal function of numerous enzymes that are involved in mitochondrial energy metabolism. (Wikipedia) Cardiolipin biosynthesis occurs mainly in the mitochondria, but there also exists an alternative synthesis route for CDP-diacylglycerol that takes place in the endoplasmic reticulum. This second route may supplement this pathway. All membrane-localized enzymes are coloured dark green in the image. First, dihydroxyacetone phosphate (or glycerone phosphate) from glycolysis is used by the cytosolic enzyme glycerol-3-phosphate dehydrogenase [NAD(+)] to synthesize sn-glycerol 3-phosphate. Second, the mitochondrial outer membrane enzyme glycerol-3-phosphate acyltransferase esterifies an acyl-group to the sn-1 position of sn-glycerol 3-phosphate to form 1-acyl-sn-glycerol 3-phosphate (lysophosphatidic acid or LPA). Third, the enzyme 1-acyl-sn-glycerol-3-phosphate acyltransferase converts LPA into phosphatidic acid (PA or 1,2-diacyl-sn-glycerol 3-phosphate) by esterifying an acyl-group to the sn-2 position of the glycerol backbone. PA is then transferred to the inner mitochondrial membrane to continue cardiolipin synthesis. Fourth, magnesium-dependent phosphatidate cytidylyltransferase catalyzes the conversion of PA into CDP-diacylglycerol. Fifth, CDP-diacylglycerol--glycerol-3-phosphate 3-phosphatidyltransferase synthesizes phosphatidylglycerophosphate (PGP). Sixth, phosphatidylglycerophosphatase and protein-tyrosine phosphatase dephosphorylates PGP to form phosphatidylglycerol (PG). Last, cardiolipin synthase catalyzes the synthesis of cardiolipin by transferring a phosphatidyl group from a second CDP-diacylglycerol to PG. It requires a divalent metal cation cofactor. Newly synthesized cardiolipins undergo remodeling, a process carried out by the enzyme tafazzin. A mutated tafazzin gene disrupts this post-synthetic remodeling and causes Barth syndrome (BTHS), an X-linked human disease (PMID: 16973164). BTHS patients seem to lack acyl specificity and consequently, many potential cardiolipin species can exist (PMID: 16226238).

Proteins
Phosphatidate cytidylyltransferase 2 (CDS2, O95674); Cardiolipin synthase (CRLS1, Q9UJA2); CDP-diacylglycerol--glycerol-3-phosphate 3-phosphatidyltransferase, mitochondrial (PGS1, Q32NB8); Glycerol-3-phosphate acyltransferase 1, mitochondrial (GPAM, Q9HCL2); Glycerol-3-phosphate dehydrogenase [NAD(+)], cytoplasmic (GPD1, P21695); Phosphatidylglycerophosphatase and protein-tyrosine phosphatase 1 (PTPMT1, Q8WUK0); 1-acyl-sn-glycerol-3-phosphate acyltransferase epsilon (AGPAT5, Q9NUQ2)

Metabolites
CDP-DG(a-17:0/i-17:0); CDP-DG(i-14:0/i-13:0); CL(i-14:0/i-13:0/a-17:0/i-17:0); Coenzyme A; Cytidine monophosphate; Cytidine triphosphate; Dihydroxyacetone phosphate; Glycerol 3-phosphate; Hydrogen Ion; Isotetradecanoyl-CoA; Isotridecanoyl-CoA; LPA(i-14:0/0:0); NAD; NADH; PA(i-14:0/i-13:0); PG(i-14:0/i-13:0); PGP(i-14:0/i-13:0); Phosphate; Pyrophosphate; Water

Reactions and transport
1. NADH + Dihydroxyacetone phosphate + Hydrogen Ion => NAD + Glycerol 3-phosphate; catalysed by Glycerol-3-phosphate dehydrogenase [NAD(+)], cytoplasmic (GPD1)
2. Isotetradecanoyl-CoA + Glycerol 3-phosphate => Coenzyme A + LPA(i-14:0/0:0); catalysed by Glycerol-3-phosphate acyltransferase 1, mitochondrial (GPAM)
3. LPA(i-14:0/0:0) + Isotridecanoyl-CoA => PA(i-14:0/i-13:0) + Coenzyme A; catalysed by 1-acyl-sn-glycerol-3-phosphate acyltransferase epsilon (AGPAT5)
4. PA(i-14:0/i-13:0) + Cytidine triphosphate => CDP-DG(i-14:0/i-13:0) + Pyrophosphate; catalysed by Phosphatidate cytidylyltransferase 2 (CDS2); EC 2.7.7.41
5. CDP-DG(i-14:0/i-13:0) + Glycerol 3-phosphate => Cytidine monophosphate + PGP(i-14:0/i-13:0); catalysed by CDP-diacylglycerol--glycerol-3-phosphate 3-phosphatidyltransferase, mitochondrial (PGS1); EC 2.7.8.5
6. Water + PGP(i-14:0/i-13:0) => PG(i-14:0/i-13:0) + Phosphate; catalysed by Phosphatidylglycerophosphatase and protein-tyrosine phosphatase 1 (PTPMT1)
7. PG(i-14:0/i-13:0) + CDP-DG(a-17:0/i-17:0) => Cytidine monophosphate + CL(i-14:0/i-13:0/a-17:0/i-17:0); catalysed by Cardiolipin synthase (CRLS1)

Linked pathways
Glycolysis via Dihydroxyacetone phosphate

References
PMID 16678169, PMID 21173190, PMID 22409430, PMID 18238778, PMID 16460752, PMID 24549054, PMID 7772607, PMID 14702039, PMID 17974005